Generic genome-scale metabolic model of Homo sapiens (QuantitativeBiology/ai-hackathon-humangem): Pyruvate metabolism
Organism: Homo sapiens
32 reactions and 44 genes.

- D-lactaldehyde + H2O + NAD+ => D-lactate + 2 H+ + NADH in the mitochondria. Lactaldehyde Dehydrogenase, Mitochondrial (EC 1.2.1.3), encoded by ALDH18A1 or ALDH2 or ALDH5A1 or ALDH6A1 or ALDH1B1 or ALDH4A1. PMID 15987839, 2296157, 6487654.
- D-lactate + 2 ferricytochrome C => 2 ferrocytochrome C + 2 H+ + pyruvate in the mitochondria. (R)-Lactate:ferricytochrome-c 2-oxidoreductase (EC 1.1.2.4), encoded by LDHD. PMID 12127981, 30931947, 31638601, 38413804.
- ATP + HCO3- + pyruvate => ADP + H+ + OAA + Pi in the mitochondria. Pyruvate:carbon-dioxide ligase (ADP-forming) (EC 6.4.1.1), encoded by PC. PMID 12437512, 7918683.
- GTP + OAA => CO2 + GDP + PEP in the mitochondria. GTP:oxaloacetate carboxy-lyase (adding GTP (EC 4.1.1.32), encoded by PCK2. PMID 11851336, 14505680, 728402, 8325643, 8645161.
- H+ + NADH + pyruvate <=> L-lactate + NAD+ in the mitochondria. (S)-Lactate:NAD+ oxidoreductase (EC 1.1.1.27), encoded by LDHB or LDHAL6B. PMID 9927705, 18253497, 27618187, 12042361. Mitochondrial LDH is contested: LDHB localises to the inner mitochondrial membrane and oxamate-sensitive lactate respiration was shown in HeLa mitochondria (PMID:27618187), but human vastus lateralis mitochondria had no LDH activity (PMID:12042361). The side of the inner membrane is not resolved.
- acetaldehyde + H2O + NAD+ => acetate + 2 H+ + NADH in the cytosol. Acetaldehyde:NAD+ oxidoreductase (EC 1.2.1.4, 1.2.1.5), encoded by ALDH3B1 or ALDH3A1 or ALDH3B2 or ALDH1A3. PMID 11790142, 2060039, 2549038, 4387261, 8155713, 8328987.
- malate + NAD+ => CO2 + NADH + pyruvate in the mitochondria. (S)-malate:NAD+ oxidoreductase (decarboxylating) (EC 1.1.1.38, 1.1.1.39), encoded by ME2 or ME3. PMID 15989682, 16171388, 4407365, 4778267, 7757881, 8106447.
- malate + NADP+ => CO2 + NADPH + pyruvate in the cytosol. (S)-Malate:NADP+ oxidoreductase(oxaloacetate-decarboxylating) (EC 1.1.1.38, 1.1.1.40), encoded by RWDD2A or ME1. PMID 15989682, 16171388, 1935931, 4407365, 4778267, 7757881, 8106447.
- malate + NADP+ => CO2 + NADPH + pyruvate in the mitochondria. (S)-Malate:NADP+ oxidoreductase(oxaloacetate-decarboxylating) (EC 1.1.1.38, 1.1.1.40), encoded by ME2 or ME3. PMID 15989682, 16171388, 1935931, 4407365, 4778267, 7757881, 8106447.
- acetyl-CoA + H2O => acetate + CoA + H+ in the cytosol. Acetyl-CoA hydrolase (EC 3.1.2.1), encoded by ACOT12. PMID 11322891, 12545200, 16951743, 34392, 6151837, 7696329.
- acetyl-CoA + H2O => acetate + CoA + H+ in the mitochondria. Acetyl-CoA hydrolase (EC 3.1.2.1), encoded by ACOT12. PMID 11322891, 12545200, 16951743, 34392, 6151837, 7696329.
- GTP + OAA => CO2 + GDP + PEP in the cytosol. GTP:oxaloacetate carboxy-lyase (adding GTP (EC 4.1.1.32), encoded by PCK1. PMID 11851336, 14505680, 728402, 8325643, 8645161.
- CDP + H+ + PEP => CTP + pyruvate in the cytosol. CTP:pyruvate 2-O-phosphotransferase (EC 2.7.1.40), encoded by PKM or PKLR. PMID 1009117, 7154942.
- acetone + H+ + NADPH + O2 => H2O + hydroxyacetone + NADP+ in the cytosol. cytochrome P450 (acetone) (EC 1.14.14.1), encoded by CYP2E1.
- H+ + hydroxyacetone + NADPH + O2 => 2 H2O + methylglyoxal + NADP+ in the cytosol. cytochrome P450 (hydroxyacetone) (EC 1.14.14.1), encoded by CYP2E1.
- GSH + methylglyoxal => (R)-S-lactoylglutathione in the cytosol. (R)-S-Lactoylglutathione methylglyoxal-lyase (isomerizing) (EC 4.4.1.5), encoded by GLO1 or GLOD4.
- (R)-S-lactoylglutathione + H2O => D-lactate + GSH + H+ in the cytosol. (R)-S-Lactoylglutathione hydrolase (EC 3.1.2.6), encoded by HAGH or HAGHL.
- (R)-S-lactoylglutathione + H+ + NADH <=> D-lactaldehyde + GSH + NAD+ in the cytosol. (R)-Lactaldehyde:NAD+ oxidoreductase (glutathione-formylating) (EC 1.1.1.1), encoded by ADHFE1 or ADH6 or ADH1A or ADH7 or ADH5 or ADH4 or ADH1C.
- D-lactaldehyde + H2O + NAD+ => D-lactate + 2 H+ + NADH in the cytosol. (R)-Lactaldehyde:NAD+ 2-oxidoreductase (EC 1.2.1.3), encoded by ALDH3A2 or ALDH2 or ALDH1B1 or ALDH9A1 or ALDH7A1.
- D-lactaldehyde + H+ + NADPH => NADP+ + propane-1,2-diol in the cytosol. aldose reductase (D-lactaldehyde) (EC 1.1.1.21, 1.1.1.2), encoded by AKR7A2 or AKR1B1 or AKR1A1.
- NAD+ + propane-1,2-diol => D-lactaldehyde + H+ + NADH in the cytosol. propane-1,2-diol oxidation, encoded by ADHFE1 or ADH6 or PTGR3 or ADH1A or ADH7 or ADH5 or ADH4 or ADH1C.
- NAD+ + propane-1,2-diol => H+ + lactaldehyde + NADH in the cytosol. propane-1,2-diol oxidation, encoded by ADHFE1 or ADH6 or PTGR3 or ADH1A or ADH7 or ADH5 or ADH4 or ADH1C.
- H+ + lactaldehyde + NADPH => NADP+ + propane-1,2-diol in the cytosol. Propane-1,2-diol:NADP+ 1-oxidoreductase (EC 1.1.1.21), encoded by AKR1B1 or AKR1B10.
- H2O + lactaldehyde + NAD+ => 2 H+ + L-lactate + NADH in the cytosol. aldehyde dehydrogenase (NADP(+)) (lactaldehyde) (EC 1.2.1.4, 1.2.1.5), encoded by ALDH3B1 or ALDH3A2 or ALDH3A1 or ALDH3B2 or ALDH9A1 or ALDH7A1.
- H+ + methylglyoxal + NADH => lactaldehyde + NAD+ in the cytosol. Lactaldehyde:NAD+ 1-oxidoreductase (EC 1.1.1.21), encoded by AKR1B1 or AKR1B10.
- H+ + methylglyoxal + NADPH => hydroxyacetone + NADP+ in the cytosol. aldose reductase (methylglyoxal) (EC 1.1.1.21, 1.1.1.2), encoded by AKR7A2 or AKR1B1 or AKR1A1.
- H+ + hydroxyacetone + NADPH => NADP+ + propane-1,2-diol in the cytosol. aldose reductase (hydroxyacetone) (EC 1.1.1.21, 1.1.1.2), encoded by AKR7A2 or AKR1B1 or AKR1A1.
- H+ + methylglyoxal + NADPH => D-lactaldehyde + NADP+ in the cytosol. glyoxylate and hydroxypyruvate reductase (methylglyoxal) (EC 1.1.1.79, 1.1.1.81), encoded by GRHPR.
- H2O + lactaldehyde + NAD+ => 2 H+ + L-lactate + NADH in the mitochondria. aldehyde dehydrogenase (NAD(+)) (lactaldehyde) (EC 1.2.1.3), encoded by ALDH2 or ALDH1B1 or ALDH9A1 or ALDH7A1.
- (R)-S-lactoylglutathione + H2O => D-lactate + GSH + H+ in the mitochondria. (R)-S-Lactoylglutathione hydrolase (EC 3.1.2.6), encoded by HAGH or HAGHL.
- DHAP => methylglyoxal + Pi in the cytosol. glycerone-phosphate phosphate-lyase (methylglyoxal-forming), no gene assigned. PMID 25709564.
- D-glyceraldehyde 3-phosphate => methylglyoxal + Pi in the cytosol. glycerone-phosphate phosphate-lyase (methylglyoxal-forming) (EC 4.2.3.3), no gene assigned.

Genes: ALDH18A1, ALDH2, ALDH5A1, ALDH6A1, ALDH1B1, ALDH4A1, ALDH3B1, ALDH3A1, ALDH3B2, ALDH1A3, GLO1, GLOD4, AKR1B1, AKR1B10, HAGH, HAGHL, LDHD, ME2, ME3, RWDD2A, ME1, ACOT12, PCK1, PCK2, PC, PKM, PKLR, LDHB, LDHAL6B, AKR7A2, AKR1A1, CYP2E1, GRHPR, ADHFE1, ADH6, ADH1A, ADH7, ADH5, ADH4, ADH1C, ALDH3A2, ALDH9A1, ALDH7A1, PTGR3